Porphyrin metabolism in Homo sapiens
Subsystem of ecModel (SysBioChalmers/EnzymeConstrained_humanModels), a genome-scale metabolic model of Homo sapiens. It holds 26 reactions and 16 genes.

- 2-amino-3-oxoadipate + H+ -> pmet_HMR_4657 in the mitochondria. (arm), encoded by ALAS1 or CPNE7.
- 0.00030193 prot_P13196 [extracellular] + pmet_HMR_4657 [mitochondria] -> 5-aminolevulinate [mitochondria] + CO2 [mitochondria]. (No1), encoded by ALAS1.
- 0.00030193 prot_Q9UBL6 [extracellular] + pmet_HMR_4657 [mitochondria] -> 5-aminolevulinate [mitochondria] + CO2 [mitochondria]. (No2), encoded by CPNE7.
- 2 5-aminolevulinate [cytosol] + 7.8324e-05 prot_P13716 [extracellular] -> H+ [cytosol] + 2 H2O [cytosol] + porphobilinogen [cytosol]. (No1), encoded by ALAD.
- H2O [cytosol] + 4 porphobilinogen [cytosol] + 0.0044444 prot_P08397 [extracellular] -> 4 H+ [cytosol] + hydroxymethylbilane [cytosol] + 4 NH3 [cytosol]. (No1), encoded by HMBS.
- hydroxymethylbilane -> H2O + uroporphyrinogen I in the cytosol. (reversible), no gene assigned.
- H2O + uroporphyrinogen I -> hydroxymethylbilane in the cytosol. HMR 4771, no gene assigned.
- hydroxymethylbilane [cytosol] + 3.1211e-07 prot_P10746 [extracellular] -> H2O [cytosol] + uroporphyrinogen III [cytosol]. (No1), encoded by UROS.
- 4 H+ [cytosol] + uroporphyrinogen III [cytosol] + 0.00087627 prot_P06132 [extracellular] -> 4 CO2 [cytosol] + coproporphyrinogen III [cytosol]. (No1), encoded by UROD.
- coproporphyrinogen III [cytosol] + 2 H+ [cytosol] + O2 [cytosol] + 0.01634 prot_P36551 [extracellular] -> 2 CO2 [cytosol] + 2 H2O [cytosol] + protoporphyrinogen IX [cytosol]. (No1), encoded by CPOX.
- 3 O2 [cytosol] + protoporphyrinogen IX [cytosol] + 0.0055556 prot_P50336 [extracellular] -> 3 H2O2 [cytosol] + protoporphyrin [cytosol]. (No1), encoded by PPOX.
- 4 H+ [cytosol] + uroporphyrinogen I [cytosol] + 0.00087627 prot_P06132 [extracellular] -> 4 CO2 [cytosol] + coproporphyrinogen I [cytosol]. (No1), encoded by UROD.
- 3 O2 [mitochondria] + protoporphyrinogen IX [mitochondria] + 0.0055556 prot_P50336 [extracellular] -> 3 H2O2 [mitochondria] + protoporphyrin [mitochondria]. (No1), encoded by PPOX.
- Fe2+ [mitochondria] + protoporphyrin [mitochondria] + 0.0027778 prot_P22830 [extracellular] -> 2 H+ [cytosol] + heme [mitochondria]. (No1), encoded by FECH.
- apocytochrome-C [mitochondria] + heme [mitochondria] + 1.5263e-07 prot_P53701 [extracellular] -> cytochrome-C [mitochondria]. (No1), encoded by HCCS.
- biliverdin + H+ + NADH -> pmet_HMR_4764 in the cytosol. (arm), encoded by BLVRB or BLVRA.
- pmet_HMR_4764 [cytosol] + 2.9301e-06 prot_P30043 [extracellular] -> bilirubin [cytosol] + NAD+ [cytosol]. (No1), encoded by BLVRB.
- pmet_HMR_4764 [cytosol] + 2.9301e-06 prot_P53004 [extracellular] -> bilirubin [cytosol] + NAD+ [cytosol]. (No2), encoded by BLVRA.
- biliverdin + H+ + NADPH -> pmet_HMR_8634 in the cytosol. (arm), encoded by BLVRB or BLVRA.
- 2.9301e-06 prot_P30043 [extracellular] + pmet_HMR_8634 [cytosol] -> bilirubin [cytosol] + NADP+ [cytosol]. (No1), encoded by BLVRB.
- 2.9301e-06 prot_P53004 [extracellular] + pmet_HMR_8634 [cytosol] -> bilirubin [cytosol] + NADP+ [cytosol]. (No2), encoded by BLVRA.
- 4 Fe2+ + 4 H+ + O2 -> pmet_HMR_3991 in the extracellular. (arm), encoded by HPS3 or FXN or FTH1.
- pmet_HMR_3991 + 0.0022002 prot_Q969F9 -> 4 Fe3+ + 2 H2O in the extracellular. (No1), encoded by HPS3.
- ascorbate + 2 Fe3+ + 3.9911e-07 prot_Q53TN4 -> dehydroascorbic acid + 2 Fe2+ + H+ in the extracellular. (No1), encoded by CYBRD1.
- pmet_HMR_3991 + 0.0022002 prot_Q16595 -> 4 Fe3+ + 2 H2O in the extracellular. (No2), encoded by FXN.
- pmet_HMR_3991 + 0.0022002 prot_P02794 -> 4 Fe3+ + 2 H2O in the extracellular. (No3), encoded by FTH1.